A KEGG organism pathway
Organism: Streptococcus agalactiae CNCTC 10/84 (Prokaryotes > Bacteria > Bacilli > Streptococcus)
The steps and any description are KEGG's general ones. This genome's genes are matched to them by orthology.

Genes:
W903_1740: exonuclease family protein [K02342; EC 2.7.7.7]
dnaE (W903_1007): DNA polymerase III, alpha subunit [K02337; EC 2.7.7.7]
polC (W903_1847): DNA polymerase III, alpha subunit, Gram-positive type [K03763; EC 2.7.7.7]
dnaX (W903_0919): DNA polymerase III, subunit gamma and tau [K02343; EC 2.7.7.7]
W903_1572: DNA polymerase III, delta subunit [K02341; EC 2.7.7.7]
holA (W903_0879): DNA polymerase III, delta subunit [K02340; EC 2.7.7.7]
dnaN (W903_0002): DNA polymerase III, beta subunit [K02338; EC 2.7.7.7]
dnaB (W903_2042): replicative DNA helicase [K02314; EC 5.6.2.3]
dnaG (W903_1443): DNA primase [K02316; EC 2.7.7.101]
W903_0246: single-stranded DNA-binding family protein [K03111]
W903_1702: single-stranded DNA-binding family protein [K03111]
W903_1084: ribonuclease HII family protein [K03470; EC 3.1.26.4]
rnhC (W903_1711): ribonuclease HIII [K03471; EC 3.1.26.4]
polA (W903_0483): DNA polymerase I [K02335; EC 2.7.7.7]
ligA (W903_0940): DNA ligase, NAD-dependent [K01972; EC 6.5.1.2]

This pathway is DNA replication - Streptococcus agalactiae CNCTC 10/84.
KEGG pathway sagn03030
Class: Genetic Information Processing > Replication and repair
